GCA_000828055.2 (dienerlab/2026_strain_course): phospholipases
Organism: an organism or community that the file does not name
49 reactions and 1 gene.

1. Phosphatidylethanolamine 1-acylhydrolase (rxn06089_c0), EC 3.1.1.32
   H2O + Phosphatidylethanolamine ⇌ H+ + Carboxylic acid + L-1-Lysophosphatidylethanolamine  (cytosol)
   Genes: CP010523_2_4908
   KEGG R02054; MetaNetX MNXR107291

2. Phosphatidylcholine 2-acylhydrolase (rxn05965_c0), EC 3.1.1.4
   H2O + Lecithin ⇌ H+ + Carboxylic acid + 2-Lysolecithin  (cytosol)
   Genes: CP010523_2_4908
   KEGG R01313, R01315; MetaNetX MNXR106918

3. Phosphatidylcholine 1-acylhydrolase (rxn05966_c0), EC 3.1.1.32
   H2O + Lecithin ⇌ H+ + Carboxylic acid + 3-Lysolecithin  (cytosol)
   Genes: CP010523_2_4908
   KEGG R01314, R01316; MetaNetX MNXR106919

4. Plasmenylethanolamine 2-acylhydrolase (rxn07256_c0), EC 3.1.1.4
   H2O + Plasmenylethanolamine ⇌ H+ + Carboxylic acid + 1-Alkenylglycerophosphoethanolamine  (cytosol)
   Genes: CP010523_2_4908
   KEGG R07379; MetaNetX MNXR111036

5. Plasmanylcholine 2-acylhydrolase (rxn07264_c0), EC 3.1.1.4
   H2O + 1-Radyl-2-acyl-sn-glycero-3-phosphocholine ⇌ H+ + Carboxylic acid + 1-Alkyl-sn-glycero-3-phosphocholine  (cytosol)
   Genes: CP010523_2_4908
   MetaNetX MNXR111044

6. Plasmenylcholine 2-acylhydrolase (rxn11977_c0), EC 3.1.1.4
   H2O + Plasmenylcholine ⇌ H+ + Carboxylic acid + 1-Alkenylglycerophosphocholine  (cytosol)
   Genes: CP010523_2_4908
   KEGG R03107; MetaNetX MNXR107951

7. Plasmenylcholine 2-acylhydrolase (rxn06312_c0), EC 3.1.1.4
   H2O + Plasmenylcholine ⇌ H+ + Alkanate + 1-Alkenylglycerophosphocholine  (cytosol)
   Genes: CP010523_2_4908
   KEGG R03107; MetaNetX MNXR107951

8. Phosphatidylcholine 1-acylhydrolase (rxn15170_c0), EC 3.1.1.32
   3-Lysolecithin + Fatty acid → H2O + Lecithin  (cytosol)
   Genes: CP010523_2_4908

9. Phospholipase A1 (phosphatidate, n-C12:0) (periplasm) (rxn09123_c0), EC 3.1.1.32
   H2O + 1,2-didodecanoyl-sn-glycerol 3-phosphate → H+ + ddca + 2-dodecanoyl-sn-glycerol 3-phosphate  (cytosol)
   Genes: CP010523_2_4908

10. Phospholipase A1 (phosphatidate, n-C14:0) (periplasm) (rxn09124_c0), EC 3.1.1.32
   H2O + 1,2-ditetradecanoyl-sn-glycerol 3-phosphate → H+ + Myristic acid + 2-tetradecanoyl-sn-glycerol 3-phosphate  (cytosol)
   Genes: CP010523_2_4908

11. Phospholipase A1 (phosphatidate, n-C14:1) (periplasm) (rxn09125_c0), EC 3.1.1.32
   H2O + 1,2-ditetradec-7-enoyl-sn-glycerol 3-phosphate → H+ + tetradecenoate + 2-tetradec-7-enoyl-sn-glycerol 3-phosphate  (cytosol)
   Genes: CP010523_2_4908

12. Phospholipase A1 (phosphatidate, n-C16:0) (periplasm) (rxn09126_c0), EC 3.1.1.32
   H2O + 1,2-dihexadecanoyl-sn-glycerol 3-phosphate → H+ + Palmitate + 2-hexadecanoyl-sn-glycerol 3-phosphate  (cytosol)
   Genes: CP010523_2_4908

13. Phospholipase A1 (phosphatidate, n-C16:1) (periplasm) (rxn09127_c0), EC 3.1.1.32
   H2O + 1,2-dihexadec-9-enoyl-sn-glycerol 3-phosphate → H+ + hexadecenoate + 2-hexadec-9-enoyl-sn-glycerol 3-phosphate  (cytosol)
   Genes: CP010523_2_4908

14. Phospholipase A1 (phosphatidate, n-C18:0) (periplasm) (rxn09128_c0), EC 3.1.1.32
   H2O + 1,2-dioctadecanoyl-sn-glycerol 3-phosphate → H+ + ocdca + 2-octadecanoyl-sn-glycerol 3-phosphate  (cytosol)
   Genes: CP010523_2_4908

15. Phospholipase A1 (phosphatidate, n-C18:1) (periplasm) (rxn09129_c0), EC 3.1.1.32
   H2O + 1,2-dioctadec-11-enoyl-sn-glycerol 3-phosphate → H+ + octadecenoate + 2-octadec-11-enoyl-sn-glycerol 3-phosphate  (cytosol)
   Genes: CP010523_2_4908

16. Phospholipase A1 (phosphatidylethanolamine, n-C12:0) (periplasm) (rxn09130_c0), EC 3.1.1.32
   H2O + phosphatidylethanolamine didodecanoyl → H+ + ddca + 2-Acyl-sn-glycero-3-phosphoethanolamine dodecanoyl  (cytosol)
   Genes: CP010523_2_4908

17. Phospholipase A1 (phosphatidylethanolamine, n-C14:0) (periplasm) (rxn09131_c0), EC 3.1.1.32
   H2O + phosphatidylethanolamine ditetradecanoyl → H+ + Myristic acid + 2-Acyl-sn-glycero-3-phosphoethanolamine tetradecanoyl  (cytosol)
   Genes: CP010523_2_4908

18. Phospholipase A1 (phosphatidylethanolamine, n-C14:1) (periplasm) (rxn09132_c0), EC 3.1.1.32
   H2O + phosphatidylethanolamine ditetradec-7-enoyl → H+ + tetradecenoate + 2-Acyl-sn-glycero-3-phosphoethanolamine tetradec-7-enoyl  (cytosol)
   Genes: CP010523_2_4908

19. Phospholipase A1 (phosphatidylethanolamine, n-C16:0) (periplasm) (rxn09133_c0), EC 3.1.1.32
   H2O + phosphatidylethanolamine dihexadecanoyl → H+ + Palmitate + 2-Acyl-sn-glycero-3-phosphoethanolamine (n-C16:0)  (cytosol)
   Genes: CP010523_2_4908

20. Phospholipase A1 (phosphatidylethanolamine, n-C16:1) (periplasm) (rxn09134_c0), EC 3.1.1.32
   H2O + phosphatidylethanolamine dihexadec-9enoyl → H+ + hexadecenoate + 2-Acyl-sn-glycero-3-phosphoethanolamine hexadec-9-enoyl  (cytosol)
   Genes: CP010523_2_4908

21. Phospholipase A1 (phosphatidylethanolamine, n-C18:0) (periplasm) (rxn09135_c0), EC 3.1.1.32
   H2O + phosphatidylethanolamine dioctadecanoyl → H+ + ocdca + 2-Acyl-sn-glycero-3-phosphoethanolamine (n-C18:0)  (cytosol)
   Genes: CP010523_2_4908

22. Phospholipase A1 (phosphatidylethanolamine, n-C18:1) (periplasm) (rxn09136_c0), EC 3.1.1.32
   H2O + phosphatidylethanolamine dioctadec-11-enoyl → H+ + octadecenoate + 2-Acyl-sn-glycero-3-phosphoethanolamine octadec-11-enoyl  (cytosol)
   Genes: CP010523_2_4908

23. Phospholipase A1 (phosphatidylglycerol, n-C12:0) (periplasm) (rxn09137_c0), EC 3.1.1.32
   H2O + Phosphatidylglycerol didodecanoyl → H+ + ddca + 2-Acyl-sn-glycero-3-phosphoglycerol dodecanoyl  (cytosol)
   Genes: CP010523_2_4908

24. Phospholipase A1 (phosphatidylglycerol, n-C14:0) (periplasm) (rxn09138_c0), EC 3.1.1.32
   H2O + Phosphatidylglycerol ditetradecanoyl → H+ + Myristic acid + 2-Acyl-sn-glycero-3-phosphoglycerol tetradecanoyl  (cytosol)
   Genes: CP010523_2_4908

25. Phospholipase A1 (phosphatidylglycerol, n-C14:1) (periplasm) (rxn09139_c0), EC 3.1.1.32
   H2O + Phosphatidylglycerol ditetradec-7-enoyl → H+ + tetradecenoate + 2-Acyl-sn-glycero-3-phosphoglycerol tetradec-7-enoyl  (cytosol)
   Genes: CP010523_2_4908

26. Phospholipase A1 (phosphatidylglycerol, n-C16:0) (periplasm) (rxn09140_c0), EC 3.1.1.32
   H2O + Phosphatidylglycerol dihexadecanoyl → H+ + Palmitate + 2-Acyl-sn-glycero-3-phosphoglycerol hexadecanoyl  (cytosol)
   Genes: CP010523_2_4908

27. Phospholipase A1 (phosphatidylglycerol, n-C16:1) (periplasm) (rxn09141_c0), EC 3.1.1.32
   H2O + Phosphatidylglycerol dihexadec-9-enoyl → H+ + hexadecenoate + 2-Acyl-sn-glycero-3-phosphoglycerol hexadec-9-enoyl  (cytosol)
   Genes: CP010523_2_4908

28. Phospholipase A1 (phosphatidylglycerol, n-C18:0) (periplasm) (rxn09142_c0), EC 3.1.1.32
   H2O + Phosphatidylglycerol dioctadecanoyl → H+ + ocdca + 2-Acyl-sn-glycero-3-phosphoglycerol octadecanoyl  (cytosol)
   Genes: CP010523_2_4908

29. Phospholipase A1 (phosphatidylglycerol, n-C18:1) (periplasm) (rxn09143_c0), EC 3.1.1.32
   H2O + Phosphatidylglycerol dioctadec-11-enoyl → H+ + octadecenoate + 2-Acyl-sn-glycero-3-phosphoglycerol octadec-11-enoyl  (cytosol)
   Genes: CP010523_2_4908

30. Phospholipase A2 (phosphatidate, n-C12:0) (periplasm) (rxn09144_c0), EC 3.1.1.4
   H2O + 1,2-didodecanoyl-sn-glycerol 3-phosphate → 2 H+ + ddca + 1-dodecanoyl-sn-glycerol 3-phosphate  (cytosol)
   Genes: CP010523_2_4908

31. Phospholipase A2 (phosphatidate, n-C14:0) (periplasm) (rxn09145_c0), EC 3.1.1.4
   H2O + 1,2-ditetradecanoyl-sn-glycerol 3-phosphate → 2 H+ + Myristic acid + 1-tetradecanoyl-sn-glycerol 3-phosphate  (cytosol)
   Genes: CP010523_2_4908

32. Phospholipase A2 (phosphatidate, n-C14:1) (periplasm) (rxn09146_c0), EC 3.1.1.4
   H2O + 1,2-ditetradec-7-enoyl-sn-glycerol 3-phosphate → H+ + 1-tetradec-7-enoyl-sn-glycerol 3-phosphate + tetradecenoate  (cytosol)
   Genes: CP010523_2_4908

33. Phospholipase A2 (phosphatidate, n-C16:0) (periplasm) (rxn09147_c0), EC 3.1.1.4
   H2O + 1,2-dihexadecanoyl-sn-glycerol 3-phosphate → H+ + Palmitate + 1-hexadecanoyl-sn-glycerol 3-phosphate  (cytosol)
   Genes: CP010523_2_4908

34. Phospholipase A2 (phosphatidate, n-C16:1) (periplasm) (rxn09148_c0), EC 3.1.1.4
   H2O + 1,2-dihexadec-9-enoyl-sn-glycerol 3-phosphate → H+ + 1-hexadec-9-enoyl-sn-glycerol 3-phosphate + hexadecenoate  (cytosol)
   Genes: CP010523_2_4908

35. Phospholipase A2 (phosphatidate, n-C18:0) (periplasm) (rxn09149_c0), EC 3.1.1.4
   H2O + 1,2-dioctadecanoyl-sn-glycerol 3-phosphate → 2 H+ + 1-octadecanoyl-sn-glycerol 3-phosphate + ocdca  (cytosol)
   Genes: CP010523_2_4908

36. Phospholipase A2 (phosphatidate, n-C18:1) (periplasm) (rxn09150_c0), EC 3.1.1.4
   H2O + 1,2-dioctadec-11-enoyl-sn-glycerol 3-phosphate → H+ + 1-octadec-11-enoyl-sn-glycerol 3-phosphate + octadecenoate  (cytosol)
   Genes: CP010523_2_4908

37. Phospholipase A2 (phosphatidylethanolamine, n-C12:0) (periplasm) (rxn09151_c0), EC 3.1.1.4
   H2O + phosphatidylethanolamine didodecanoyl → H+ + ddca + 1-Acyl-sn-glycero-3-phosphoethanolamine dodecanoyl  (cytosol)
   Genes: CP010523_2_4908

38. Phospholipase A2 (phosphatidylethanolamine, n-C14:0) (periplasm) (rxn09152_c0), EC 3.1.1.4
   H2O + phosphatidylethanolamine ditetradecanoyl → H+ + Myristic acid + 1-Acyl-sn-glycero-3-phosphoethanolamine tetradecanoyl  (cytosol)
   Genes: CP010523_2_4908

39. Phospholipase A2 (phosphatidylethanolamine, n-C14:1) (periplasm) (rxn09153_c0), EC 3.1.1.4
   H2O + phosphatidylethanolamine ditetradec-7-enoyl → H+ + tetradecenoate + 1-Acyl-sn-glycero-3-phosphoethanolamine tetradec-7-enoyl  (cytosol)
   Genes: CP010523_2_4908

40. Phospholipase A2 (phosphatidylethanolamine, n-C16:0) (periplasm) (rxn09154_c0), EC 3.1.1.4
   H2O + phosphatidylethanolamine dihexadecanoyl → H+ + Palmitate + 1-Acyl-sn-glycero-3-phosphoethanolamine hexadecanoyl  (cytosol)
   Genes: CP010523_2_4908

41. Phospholipase A2 (phosphatidylethanolamine, n-C16:1) (periplasm) (rxn09155_c0), EC 3.1.1.4
   H2O + phosphatidylethanolamine dihexadec-9enoyl → H+ + hexadecenoate + 1-Acyl-sn-glycero-3-phosphoethanolamine hexadec-9-enoyl  (cytosol)
   Genes: CP010523_2_4908

42. Phospholipase A2 (phosphatidylethanolamine, n-C18:1) (periplasm) (rxn09157_c0), EC 3.1.1.4
   H2O + phosphatidylethanolamine dioctadec-11-enoyl → H+ + octadecenoate + L-2-Lysophosphatidylethanolamine  (cytosol)
   Genes: CP010523_2_4908

43. Phospholipase A2 (phosphatidylglycerol, n-C12:0) (periplasm) (rxn09158_c0), EC 3.1.1.4
   H2O + Phosphatidylglycerol didodecanoyl → H+ + ddca + 1-Acyl-sn-glycero-3-phosphoglycerol dodecanoyl  (cytosol)
   Genes: CP010523_2_4908

44. Phospholipase A2 (phosphatidylglycerol, n-C14:0) (periplasm) (rxn09159_c0), EC 3.1.1.4
   H2O + Phosphatidylglycerol ditetradecanoyl → H+ + Myristic acid + 1-Acyl-sn-glycero-3-phosphoglycerol tetradecanoyl  (cytosol)
   Genes: CP010523_2_4908

45. Phospholipase A2 (phosphatidylglycerol, n-C14:1) (periplasm) (rxn09160_c0), EC 3.1.1.4
   H2O + Phosphatidylglycerol ditetradec-7-enoyl → H+ + tetradecenoate + 1-Acyl-sn-glycero-3-phosphoglycerol tetradec-7-enoyl  (cytosol)
   Genes: CP010523_2_4908

46. Phospholipase A2 (phosphatidylglycerol, n-C16:0) (periplasm) (rxn09161_c0), EC 3.1.1.4
   H2O + Phosphatidylglycerol dihexadecanoyl → H+ + Palmitate + 1-Acyl-sn-glycero-3-phosphoglycerol hexadecanoyl  (cytosol)
   Genes: CP010523_2_4908

47. Phospholipase A2 (phosphatidylglycerol, n-C16:1) (periplasm) (rxn09162_c0), EC 3.1.1.4
   H2O + Phosphatidylglycerol dihexadec-9-enoyl → H+ + hexadecenoate + 1-Acyl-sn-glycero-3-phosphoglycerol hexadec-9-enoyl  (cytosol)
   Genes: CP010523_2_4908

48. Phospholipase A2 (phosphatidylglycerol, n-C18:0) (periplasm) (rxn09163_c0), EC 3.1.1.4
   H2O + Phosphatidylglycerol dioctadecanoyl → H+ + ocdca + 1-Acyl-sn-glycero-3-phosphoglycerol octadecanoyl  (cytosol)
   Genes: CP010523_2_4908

49. Phospholipase A2 (phosphatidylglycerol, n-C18:1) (periplasm) (rxn09164_c0), EC 3.1.1.4
   H2O + Phosphatidylglycerol dioctadec-11-enoyl → H+ + octadecenoate + 1-Acyl-sn-glycero-3-phosphoglycerol octadec-11-enoyl  (cytosol)
   Genes: CP010523_2_4908